40041.89 (emmamglass/PATHGENN): One carbon pool by folate
Organism: Streptococcus equi subsp. zooepidemicus
12 reactions and 10 genes.
The model file names no subsystems; reactions are grouped by the subsystem or pathway that their identifiers have in BiGG, VMH, KEGG or MetaCyc, so a group may be only a fragment of its pathway.
Gene identifiers with a prefix, such as rum:CK1_06990, appear to be sequence matches in KEGG and can belong to other species.

1. 5-Formyltetrahydrofolate Cyclo-Ligase (rxn32228_c), EC 6.3.3.2
   5-Formyltetrahydrofolate + ATP => ADP + Phosphate + 5-10-Methenyltetrahydrofolate  (cytosol)
   Genes: rum:CK1_06990 or seq:SZO_17530 or lcn:C270_04450

2. Methenyltetrahydrofolate Cyclohydrolase (rxn35246_c), EC 3.5.4.9
   10-Formyltetrahydrofolate + H+ <=> 5-10-Methenyltetrahydrofolate + H2O  (cytosol)
   Genes: seu:SEQ_0638

3. Methylenetetrahydrofolate Dehydrogenase (Nadp+) (rxn32777_c), EC 1.5.1.5
   NADPH + 5-10-Methenyltetrahydrofolate <=> NADP + 5-10-Methylenetetrahydrofolate  (cytosol)
   Genes: seu:SEQ_0638

4. N2-Formyl-N1-(5-phospho-D-ribosyl)glycinamide formyltransferase (rxn35343_c), EC 2.1.2.2
   N-Formyl-GAR + 2 H+ + Tetrahydrofolate <=> GAR + H2O + 5-10-Methenyltetrahydrofolate  (cytosol)
   Genes: sezo:SeseC_00033

5. 10-Formyltetrahydrofolate:L-methionyl-tRNA N-formyltransferase (rxn30128_c), EC 2.1.2.9
   L-Methionyl-tRNA + 10-Formyltetrahydrofolate <=> N-Formylmethionyl-tRNA + H+ + Tetrahydrofolate  (cytosol)
   Genes: tmr:Tmar_0918 or eat:EAT1b_2867 or seq:SZO_04060

6. Formate--Tetrahydrofolate Ligase (rxn31923_c), EC 6.3.4.3
   ATP + Formate + Tetrahydrofolate <=> ADP + Phosphate + 10-Formyltetrahydrofolate  (cytosol)
   Genes: seq:SZO_10160

7. 5,6,7,8-Tetrahydrofolate:Nadp+ Oxidoreductase (rxn12649_c), EC 1.5.1.3
   Folate + 2 NADPH + 2 H+ <=> 2 NADP + Tetrahydrofolate  (cytosol)
   Genes: seu:SEQ_1111

8. 5,6,7,8-tetrahydrofolate:NADP+ oxidoreductase (rxn30104_c), EC 1.5.1.3
   NADP + Tetrahydrofolate <=> NADPH + H+ + Dihydrofolate  (cytosol)
   Genes: seu:SEQ_1111

9. Dihydrofolate:NAD+ oxidoreductase (rxn01601_c), EC 1.5.1.3
   NAD + Dihydrofolate <=> NADH + H+ + Folate  (cytosol)
   Genes: seu:SEQ_1111

10. 5,6,7,8-Tetrahydrofolate:NAD+ oxidoreductase (rxn14120_c), EC 1.5.1.3
   2 NAD + Tetrahydrofolate <=> 2 NADH + 2 H+ + Folate  (cytosol)
   Genes: seu:SEQ_1111

11. Dihydrofolate:NADP+ oxidoreductase (rxn01602_c), EC 1.5.1.3
   NADP + Dihydrofolate <=> NADPH + H+ + Folate  (cytosol)
   Genes: seu:SEQ_1111

12. 5,6,7,8-Tetrahydrofolate:NAD+ oxidoreductase (rxn32434_c), EC 1.5.1.3
   NADH + H+ + Dihydrofolate <=> NAD + Tetrahydrofolate  (cytosol)
   Genes: seu:SEQ_1111